One subsystem of 2702.478 (emmamglass/bacterialvaginosis_interactions), a genome-scale metabolic model of Gardnerella vaginalis: 18 reactions and 30 genes.
The model file names no subsystems; reactions are grouped by the subsystem or pathway that their identifiers have in BiGG, VMH, KEGG or MetaCyc, so a group may be only a fragment of its pathway.
The model names genes by KEGG entries, such as gvh:HMPREF9231_1168. These are probably homologs, not this organism's own genes.

- Glucose-1-phosphate <=> D-glucose-6-phosphate in the cytosol. Phosphoglucomutase (EC 5.4.2.2, 5.4.2.5), encoded by gvh:HMPREF9231_1168 or stur:STURON_00823.
- D-glucose-6-phosphate <=> beta-D-Glucose 6-phosphate in the cytosol. Glucose-6-Phosphate Isomerase (EC 5.1.3.15, 5.3.1.9), encoded by gvh:HMPREF9231_0314 or vei:Veis_4222.
- beta-D-Glucose + ATP <=> beta-D-Glucose 6-phosphate + ADP + H+ in the cytosol. Glucokinase (EC 2.7.1.1, 2.7.1.2), encoded by art:Arth_0580 or tto:Thethe_01622 or gvg:HMPREF0421_20897 or gvh:HMPREF9231_0053 or pmo:Pmob_0855 or cazo:G3A45_06055.
- beta-D-Glucose 6-phosphate <=> D-fructose-6-phosphate in the cytosol. Glucose-6-Phosphate Isomerase (EC 5.3.1.9), encoded by gvh:HMPREF9231_0314 or vei:Veis_4222.
- L-Lactate + NAD <=> NADH + Pyruvate + H+ in the cytosol. (S)-Lactate:NAD+ oxidoreductase (EC 1.1.1.27), encoded by gvh:HMPREF9231_0845 or gvg:HMPREF0421_20527.
- ADP + Phosphoenolpyruvate + H+ <=> ATP + Pyruvate in the cytosol. ATP:pyruvate 2-O-phosphotransferase (EC 2.7.1.40), encoded by gvg:HMPREF0421_20976.
- Pyruvate + TPP + H+ => CO2 + 2-Hydroxyethyl-ThPP in the cytosol. pyruvate dehydrogenase E1 component alpha subunit (EC 1.2.4.1, 2.2.1.6, 4.1.1.1), encoded by gvh:HMPREF9231_0674.
- 3-Phosphoglycerate <=> 2-Phospho-D-glycerate in the cytosol. 2-Phospho-D-glycerate 2,3-phosphomutase (EC 5.4.2.1, 5.4.2.11, 5.4.2.12), encoded by bths:CNY62_11350 or bcho:BcFMB_06125 or mib:UY43_C0001G0586 or ccz:CCALI_02366 or gvg:HMPREF0421_20538.
- 2-Phospho-D-glycerate <=> H2O + Phosphoenolpyruvate in the cytosol. 14-3-2-protein (EC 4.2.1.11), encoded by gvg:HMPREF0421_20718.
- ATP + 3-Phosphoglycerate <=> ADP + 1,3-Bisphospho-D-glycerate in the cytosol. 3-PGK (EC 2.7.2.3), encoded by dsd:GD606_04755 or gvg:HMPREF0421_20767.
- NAD + Phosphate + Glyceraldehyde3-phosphate <=> 1,3-Bisphospho-D-glycerate + NADH + H+ in the cytosol. 3-phosphoglyceraldehyde dehydrogenase (EC 1.2.1.12, 1.2.1.59), encoded by gvg:HMPREF0421_21168.
- H2O + Glucose-1-phosphate => Phosphate + ALPHA-D-GLUCOSE in the cytosol. Alpha-D-Glucose-1-Phosphate Phosphohydrolase (EC 3.1.3.10), encoded by gvh:HMPREF9231_1023.
- ATP + ALPHA-D-GLUCOSE <=> 6-O-phosphonato-alpha-D-glucopyranose + ADP + H+ in the cytosol. ATP:alpha-D-glucose 6-phosphotransferase (EC 2.7.1.1, 2.7.1.2), encoded by art:Arth_0580 or tto:Thethe_01622 or gvg:HMPREF0421_20897 or gvh:HMPREF9231_0053 or pmo:Pmob_0855 or cazo:G3A45_06055.
- 6-O-phosphonato-alpha-D-glucopyranose <=> 6-O-phosphonato-beta-D-fructofuranose in the cytosol. RXN-6182 (EC 5.3.1.9), encoded by gvh:HMPREF9231_0314 or vei:Veis_4222.
- Ethanol + NAD <=> NADH + H+ + Acetaldehyde in the cytosol. ALCOHOL-DEHYDROG-RXN (EC 1.1.1.1, 1.1.1.71), encoded by gvh:HMPREF9231_0240 or gvg:HMPREF0421_20841.
- D-Glucose <=> beta-D-Glucose in the cytosol. Aldose 1-epimerase (EC 5.1.3.3), encoded by gvg:HMPREF0421_21170.
- 1,6-di-O-phosphonato-beta-D-fructofuranose <=> Glycerone-phosphate + Glyceraldehyde3-phosphate in the cytosol. 1,6-Diphosphofructose aldolase (EC 4.1.2.13), encoded by gvh:HMPREF9231_1338.
- Glyceraldehyde3-phosphate <=> Glycerone-phosphate in the cytosol. Triosephosphate Isomerase (EC 5.3.1.1), encoded by tgy:X802_05030 or gvg:HMPREF0421_20768.

Subsystem: Glycolysis / Gluconeogenesis